BU (cumbof/muODE): L-lysine degradation I
Organism: an organism or community that the file does not name
3 reactions and 1 gene.

1. 3-aminopropanal:NAD+ oxidoreductase, EC 1.2.1.3
   2 H+ + NADH + beta-Alanine <-> H2O + NAD + 3-Aminopropanal  (cytosol)

2. 5-Aminopentanoate:2-oxoglutarate aminotransferase, EC 2.6.1.48
   2-Oxoglutarate + 5-Aminopentanoate <-> L-Glutamate + 5-Oxopentanoate  (cytosol)
   Genes: CP102263_1_458

3. 4-aminobutanal:NAD+ 1-oxidoreductase, EC 1.2.1.3
   H2O + NAD + 4-Aminobutanal -> 2 H+ + NADH + GABA  (cytosol)